Pathway: Metabolic pathways - Sciurus carolinensis (gray squirrel) (part 12 of 14)
KEGG pathway ncar01100
Organism: Sciurus carolinensis (gray squirrel) (Eukaryotes > Animals > Mammals > Rodents)
Projected from a reference pathway through KEGG orthologs, so not all of it need apply to this organism.

Further reactions
- IV2Fuc-nLc4Cer <=> III3,IV2Fuc-nLc4Cer. GDP-L-fucose + IV2Fuc-nLc4Cer <=> GDP + III3,IV2Fuc-nLc4Cer (R06095, EC 2.4.1.152, 2.4.1.65, 2.4.1.-). Catalysed by 4-galactosyl-N-acetylglucosaminide 3-alpha-L-fucosyltransferase: Fut9 (124989006); galactoside alpha-1,3-fucosyltransferase 4: Fut4 (124959636); galactoside alpha-1,3-fucosyltransferase 5: 124969249.
- Paragloboside <=> III3Fuc-nLc4Cer. GDP-L-fucose + Paragloboside <=> GDP + III3Fuc-nLc4Cer (R06025, EC 2.4.1.152, 2.4.1.65, 2.4.1.-). Catalysed by 4-galactosyl-N-acetylglucosaminide 3-alpha-L-fucosyltransferase: Fut9; galactoside alpha-1,3-fucosyltransferase 4: Fut4; galactoside alpha-1,3-fucosyltransferase 5: 124969249.
- Paragloboside <=> IV4Gala-nLc4-Cer. UDP-D-galactose + Paragloboside <=> UDP + IV4Gala-nLc4-Cer (R11375, EC 2.4.1.228). Catalysed by lactosylceramide 4-alpha-galactosyltransferase: A4galt.
- Paragloboside <=> PX2. UDP-N-acetyl-D-galactosamine + Paragloboside <=> UDP + PX2 (R11378, EC 2.4.1.79). Catalysed by galactosylgalactosylglucosylceramide beta-D-acetylgalactosaminyltransferase: B3galnt1.
- Dolichyl diphosphate <=> Dolichyl phosphate. Dolichyl diphosphate + H2O <=> Dolichyl phosphate + Orthophosphate (R01004, EC 3.6.1.43). Catalysed by dolichyldiphosphatase: Dolpp1 (124964861).
- Peptide <=> L-Proline. Peptide + H2O <=> L-Proline + Peptide (R00135, EC 3.4.11.5). Catalysed by cytosol aminopeptidase: Lap3.
- Pyridoxal <=> Pyridoxal phosphate. Pyridoxal phosphate + H2O <=> Pyridoxal + Orthophosphate (R00173, EC 3.1.3.74). Catalysed by pyridoxal phosphatase: Pdxp; pyridoxal phosphate phosphatase PHOSPHO2: Phospho2.
- P1,P3-Bis(5'-adenosyl) triphosphate <=> ADP. P1,P3-Bis(5'-adenosyl) triphosphate + H2O <=> ADP + AMP (R00187, EC 3.6.1.29). Catalysed by bis(5'-adenosyl)-triphosphatase: Fhit (124969242); ectonucleotide pyrophosphatase/phosphodiesterase family member 4: Enpp4 (124989639).
- 4-Hydroxy-2-oxoglutarate <=> Glyoxylate. 4-Hydroxy-2-oxoglutarate <=> Pyruvate + Glyoxylate (R00470, EC 4.1.3.16). Catalysed by 4-hydroxy-2-oxoglutarate aldolase: Hoga1.
- L-Asparagine <=> L-Aspartate. L-Asparagine + H2O <=> L-Aspartate + Ammonia (R00485, EC 3.5.1.1). Catalysed by L-asparaginase / beta-aspartyl-peptidase: Asrgl1 (124959859), 124971624.
- L-Asparagine <=> L-Aspartate. ATP + L-Aspartate + L-Glutamine + H2O <=> AMP + Diphosphate + L-Asparagine + L-Glutamate (R00578, EC 6.3.5.4). Catalysed by asparagine synthase (glutamine-hydrolysing): Asns (124990902).
- ITP <=> IDP. ITP + H2O <=> IDP + Orthophosphate (R00719, EC 3.6.1.5). Catalysed by apyrase: Entpd8, Entpd3, Entpd1, 124985782.
- IDP <=> IMP. IDP + H2O <=> IMP + Orthophosphate (R00961, EC 3.6.1.5, 3.6.1.6, 3.6.1.64). Catalysed by apyrase: Entpd8, Entpd3, Entpd1, 124985782; ectonucleoside triphosphate diphosphohydrolase 5/6: Entpd5, Entpd6, 124980279; soluble calcium-activated nucleotidase 1: Cant1; ectonucleoside triphosphate diphosphohydrolase 4: Entpd4; U8 snoRNA-decapping enzyme: 124992878, 124993228.
- ITP <=> IMP. ITP + H2O <=> IMP + Diphosphate (R00720, EC 3.6.1.66). Catalysed by XTP/dITP diphosphohydrolase: Itpa.
- ITP <=> IDP. ATP + IDP <=> ADP + ITP (R00722, EC 2.7.4.6). Catalysed by nucleoside-diphosphate kinase: Nme7, Nme4, Nme3, Nme2, 124980396, 124988861, 124992857, Nme6; adenylate/nucleoside-diphosphate kinase: Ak9.
- Ethanol <=> Acetaldehyde. Ethanol + NADP+ <=> Acetaldehyde + NADPH + H+ (R00746, EC 1.1.1.2). Catalysed by alcohol dehydrogenase (NADP+): Akr1a1.
- Ethanol <=> Acetaldehyde. Ethanol + NAD+ <=> Acetaldehyde + NADH + H+ (R00754, EC 1.1.1.1). Catalysed by S-(hydroxymethyl)glutathione dehydrogenase / alcohol dehydrogenase: 124994960; alcohol dehydrogenase 1/7: Adh7, 124994588; alcohol dehydrogenase 4: Adh4.
- D-Sorbitol <=> D-Fructose. D-Sorbitol + NAD+ <=> D-Fructose + NADH + H+ (R00875, EC 1.1.1.14). Catalysed by L-iditol 2-dehydrogenase: Sord.
- beta-Alanyl-L-arginine <=> beta-Alanine. ATP + L-Arginine + beta-Alanine <=> ADP + Orthophosphate + beta-Alanyl-L-arginine (R00912, EC 6.3.2.11). Catalysed by carnosine synthase: Carns1.
- P1,P4-Bis(5'-uridyl) tetraphosphate <=> UTP. P1,P4-Bis(5'-uridyl) tetraphosphate + H2O <=> UTP + UMP (R00969, EC 3.6.1.17). Catalysed by bis(5'-nucleosidyl)-tetraphosphatase: Nudt2.
- Dolichyl phosphate D-mannose <=> GDP-mannose + Dolichyl phosphate. GDP-mannose + Dolichyl phosphate <=> GDP + Dolichyl phosphate D-mannose (R01009, EC 2.4.1.83). Catalysed by dolichol-phosphate mannosyltransferase: Dpm1 (124976187); dolichol phosphate-mannose biosynthesis regulatory protein: 124988879; dolichol-phosphate mannosyltransferase subunit 3: Dpm3 (124962206).
- D-Ribose <=> D-Ribose 5-phosphate. ATP + D-Ribose <=> ADP + D-Ribose 5-phosphate (R01051, EC 2.7.1.15). Catalysed by ribokinase: Rbks (124962818).
- ADP-ribose <=> D-Ribose 5-phosphate. ADP-ribose + H2O <=> AMP + D-Ribose 5-phosphate (R01054, EC 3.6.1.13, 3.6.1.53). Catalysed by manganese-dependent ADP-ribose/CDP-alcohol diphosphatase: Adprm (124979804); ADP-ribose diphosphatase / 8-oxo-dGDP phosphatase / ADP-D-ribose pyrophosphorylase: Nudt5 (124962210); ADP-ribose diphosphatase: 124985767, Nudt9 (124994524).
- Histamine <=> L-Histidine. L-Histidine <=> Histamine + CO2 (R01167, EC 4.1.1.22). Catalysed by histidine decarboxylase: Hdc (124977495).
- P1,P4-Bis(5'-guanosyl) tetraphosphate <=> GTP. P1,P4-Bis(5'-guanosyl) tetraphosphate + H2O <=> GTP + GMP (R01232, EC 3.6.1.17). Catalysed by bis(5'-nucleosidyl)-tetraphosphatase: Nudt2.
- 2-Oxosuccinamate <=> Oxaloacetate. 2-Oxosuccinamate + H2O <=> Oxaloacetate + Ammonia (R00348, EC 3.5.1.3). Catalysed by omega-amidase: Nit2.
- Acyl-[acyl-carrier protein] <=> trans-2,3-Dehydroacyl-[acyl-carrier protein]. Acyl-[acyl-carrier protein] + NADP+ <=> trans-2,3-Dehydroacyl-[acyl-carrier protein] + NADPH + H+ (R01404, EC 1.3.1.-). Catalysed by fatty acid synthase, animal type: Fasn; mitochondrial enoyl-[acyl-carrier protein] reductase / trans-2-enoyl-CoA reductase: Mecr.
- D-Xylose <=> D-Xylonolactone. D-Xylose + NADP+ <=> D-Xylonolactone + NADPH + H+ (R01430, EC 1.1.1.179). Catalysed by dihydrodiol dehydrogenase / D-xylose 1-dehydrogenase (NADP): Dhdh (124966988).
- D-Xylose <=> Xylitol. Xylitol + NADP+ <=> D-Xylose + NADPH + H+ (R01431, EC 1.1.1.21). Catalysed by aldehyde reductase: 124976563, Akr1b10, Akr1b1, 124993172.
- Cob(I)alamin <=> Cobamide coenzyme. ATP + Cob(I)alamin <=> Triphosphate + Cobamide coenzyme (R01492, EC 2.5.1.17). Catalysed by cob(I)alamin adenosyltransferase: Mmab.
- Deoxycytidine <=> dCMP. dCMP + H2O <=> Deoxycytidine + Orthophosphate (R01664, EC 3.1.3.5, 3.1.3.89). Catalysed by 5'-nucleotidase: Nt5c1a, Nt5c1b, Nt5c, Nt5m, Nt5c2; 5'-deoxynucleotidase: Hddc2; 5'-nucleotidase: Nt5e.
- Deoxycytidine <=> dCMP. ATP + Deoxycytidine <=> ADP + dCMP (R01666, EC 2.7.1.74). Catalysed by deoxycitidine/deoxyadenosine/deoxyguanosine kinase: Dck.
- Butanoic acid <=> Butanoyl-CoA. ATP + Butanoic acid + CoA <=> AMP + Diphosphate + Butanoyl-CoA (R01176, EC 6.2.1.2). Catalysed by medium-chain acyl-CoA synthetase: Acsm3 (124969888), Acsm4 (124970382), 124970503, Acsm5 (124970727); medium-chain acyl-CoA ligase / lipoate-activating enzyme: Acsm1 (124970589).
- Pyridoxal <=> 4-Pyridoxate. Pyridoxal + Oxygen + H2O <=> 4-Pyridoxate + Hydrogen peroxide (R01709, EC 1.2.3.1). Catalysed by aldehyde oxidase: 124979845, 124980255, Aox1.
- Pyridoxal <=> Pyridoxamine. Pyridoxamine + H2O + Oxygen <=> Pyridoxal + Ammonia + Hydrogen peroxide (R01710, EC 1.4.3.5). Catalysed by pyridoxamine 5'-phosphate oxidase: Pnpo.
- Pyridoxal <=> Pyridoxine. Pyridoxine + Oxygen <=> Pyridoxal + Hydrogen peroxide (R01711, EC 1.4.3.5). Catalysed by pyridoxamine 5'-phosphate oxidase: Pnpo.
- (R)-S-Lactoylglutathione <=> (R)-Lactate. (R)-S-Lactoylglutathione + H2O <=> Glutathione + (R)-Lactate (R01736, EC 3.1.2.6). Catalysed by hydroxyacylglutathione hydrolase: Hagh (124970519).
- D-Sorbitol <=> alpha-D-Glucose. D-Sorbitol + NADP+ <=> alpha-D-Glucose + NADPH + H+ (R01787, EC 1.1.1.21). Catalysed by aldehyde reductase: 124976563, Akr1b10, Akr1b1, 124993172.
- Sedoheptulose <=> Sedoheptulose 7-phosphate. ATP + Sedoheptulose <=> ADP + Sedoheptulose 7-phosphate (R01844, EC 2.7.1.14). Catalysed by sedoheptulokinase: Shpk (124980601).
- D-Glucosamine <=> D-Glucosamine 6-phosphate. ATP + D-Glucosamine <=> ADP + D-Glucosamine 6-phosphate (R01961, EC 2.7.1.1). Catalysed by hexokinase: Hk2, Hk1, Hkdc1, Hk3.
- Histamine <=> Imidazole-4-acetaldehyde. Histamine + Oxygen + H2O <=> Imidazole-4-acetaldehyde + Ammonia + Hydrogen peroxide (R02150, EC 1.4.3.22). Catalysed by diamine oxidase: Aoc1.
- Imidazole-4-acetaldehyde <=> Imidazole-4-acetate. Imidazole-4-acetaldehyde + NAD+ + H2O <=> Imidazole-4-acetate + NADH + H+ (R04065, EC 1.2.1.3). Catalysed by aldehyde dehydrogenase (NAD+): Aldh1b1, Aldh3a2, Aldh2; aldehyde dehydrogenase family 9 member A1: Aldh9a1; aldehyde dehydrogenase family 7 member A1: Aldh7a1.
- Histamine <=> N-Methylhistamine. S-Adenosyl-L-methionine + Histamine <=> S-Adenosyl-L-homocysteine + N-Methylhistamine (R02155, EC 2.1.1.8). Catalysed by histamine N-methyltransferase: Hnmt (124980212).
- N-Methylhistamine <=> Methylimidazole acetaldehyde. N-Methylhistamine + H2O + Oxygen <=> Methylimidazole acetaldehyde + Ammonia + Hydrogen peroxide (R04674, EC 1.4.3.22, 1.4.3.4). Catalysed by monoamine oxidase: Maob, Maoa; diamine oxidase: Aoc1.
- Methylimidazole acetaldehyde <=> Methylimidazoleacetic acid. Methylimidazole acetaldehyde + NAD+ + H2O <=> Methylimidazoleacetic acid + NADH + H+ (R04996, EC 1.2.1.5). Catalysed by aldehyde dehydrogenase (NAD(P)+): Aldh3b1, 124958645, Aldh3a1.
- 5alpha-Pregnane-3,20-dione <=> Progesterone. 5alpha-Pregnane-3,20-dione + NADP+ <=> Progesterone + NADPH + H+ (R02208, EC 1.3.1.22). Catalysed by 3-oxo-5-alpha-steroid 4-dehydrogenase 1: Srd5a1; 3-oxo-5-alpha-steroid 4-dehydrogenase 2: Srd5a2; 3-oxo-5-alpha-steroid 4-dehydrogenase 3 / polyprenol reductase: Srd5a3.
- Prostaglandin H2 <=> Prostaglandin G2. Prostaglandin H2 + Acceptor + H2O <=> Prostaglandin G2 + Reduced acceptor (R00073, EC 1.14.99.1). Catalysed by prostaglandin-endoperoxide synthase 1: Ptgs1 (124964706); prostaglandin-endoperoxide synthase 2: Ptgs2 (124962420).
- Prostaglandin G2 <=> Arachidonate. Arachidonate + 2 Oxygen <=> Prostaglandin G2 (R01590, EC 1.14.99.1). Catalysed by prostaglandin-endoperoxide synthase 1: Ptgs1; prostaglandin-endoperoxide synthase 2: Ptgs2.
- Arachidonate <=> Phosphatidylcholine. Phosphatidylcholine + H2O <=> 1-Acyl-sn-glycero-3-phosphocholine + Arachidonate (R01317, EC 3.1.1.4). Catalysed by secretory phospholipase A2: Pla2g2e, 124969812, Pla2g2f, Pla2g2c, Pla2g2d, Pla2g12b, Pla2g1b, Pla2g3, Pla2g2a, Pla2g5, Pla2g12a; phospholipase B1, membrane-associated: Plb1; cytosolic phospholipase A2: Pla2g4a, Pla2g4c, Pla2g4b, Pla2g4f, Pla2g4d, Pla2g4e; calcium-independent phospholipase A2: Pla2g6; HRAS-like suppressor 3: 124958977, Plaat2.
- Arachidonate <=> 12(S)-HPETE. Arachidonate + Oxygen <=> 12(S)-HPETE (R01596, EC 1.13.11.31). Catalysed by arachidonate 12-lipoxygenase: Alox12 (124979056), 124980537.
- 12(S)-HPETE <=> Hepoxilin A3 (R07039, EC 5.4.4.7). Catalysed by hydroperoxy icosatetraenoate dehydratase/isomerase: Aloxe3 (124980809).
- 12(S)-HPETE <=> Hepoxilin B3 (R07040, EC 5.4.4.7). Catalysed by hydroperoxy icosatetraenoate dehydratase/isomerase: Aloxe3.
- Arachidonate <=> 12(R)-HPETE. Arachidonate + Oxygen <=> 12(R)-HPETE (R07038, EC 1.13.11.-). Catalysed by arachidonate 12-lipoxygenase (R-type): Alox12b (124980267).
- Arachidonate <=> 14,15-EET. Arachidonate + Oxygen + NADPH + H+ <=> 14,15-EET + NADP+ + H2O (R07048, EC 1.14.14.1, 1.14.14.-). Catalysed by cytochrome P450 family 2 subfamily B: 124966667, 124966693, 124966955; cytochrome P450 family 2 subfamily C: 124984664, 124984711, 124984718, 124984740, 124984981, 124985051, 124985100, 124985193, 124985263, 124985323, 124985911, 124985912, 124985914; cytochrome P450 family 2 subfamily J: 124966849; cytochrome P450 family 2 subfamily C9: 124985776.
- 14,15-EET <=> 14,15-DHET. 14,15-EET + H2O <=> 14,15-DHET (R07108, EC 3.3.2.10). Catalysed by soluble epoxide hydrolase / lipid-phosphate phosphatase: Ephx2.
- Arachidonate <=> 11,12-EET. Arachidonate + Oxygen + NADPH + H+ <=> 11,12-EET + NADP+ + H2O (R07050, EC 1.14.14.1, 1.14.14.-). Catalysed by cytochrome P450 family 2 subfamily B: 124966667, 124966693, 124966955; cytochrome P450 family 2 subfamily C: 124984664, 124984711, 124984718, 124984740, 124984981, 124985051, 124985100, 124985193, 124985263, 124985323, 124985911, 124985912, 124985914; cytochrome P450 family 2 subfamily J: 124966849; long-chain fatty acid omega-monooxygenase: 124963626, 124978267, 124978271; cytochrome P450 family 2 subfamily C9: 124985776.
- 11,12-EET <=> 11,12-DHET. 11,12-EET + H2O <=> 11,12-DHET (R07109, EC 3.3.2.10). Catalysed by soluble epoxide hydrolase / lipid-phosphate phosphatase: Ephx2.
- Arachidonate <=> 8,9-EET. Arachidonate + Oxygen + NADPH + H+ <=> 8,9-EET + NADP+ + H2O (R07051, EC 1.14.14.1, 1.14.14.-). Catalysed by cytochrome P450 family 2 subfamily B: 124966667, 124966693, 124966955; cytochrome P450 family 2 subfamily C: 124984664, 124984711, 124984718, 124984740, 124984981, 124985051, 124985100, 124985193, 124985263, 124985323, 124985911, 124985912, 124985914; cytochrome P450 family 2 subfamily J: 124966849; cytochrome P450 family 2 subfamily C9: 124985776.
- 8,9-EET <=> 8,9-DHET. 8,9-EET + H2O <=> 8,9-DHET (R07110, EC 3.3.2.10). Catalysed by soluble epoxide hydrolase / lipid-phosphate phosphatase: Ephx2.
- Arachidonate <=> 5,6-EET. Arachidonate + Oxygen + NADPH + H+ <=> 5,6-EET + NADP+ + H2O (R07052, EC 1.14.14.1). Catalysed by cytochrome P450 family 2 subfamily B: 124966667, 124966693, 124966955; cytochrome P450 family 2 subfamily C: 124984664, 124984711, 124984718, 124984740, 124984981, 124985051, 124985100, 124985193, 124985263, 124985323, 124985911, 124985912, 124985914; cytochrome P450 family 2 subfamily J: 124966849.
- 5,6-EET <=> 5,6-DHET. 5,6-EET + H2O <=> 5,6-DHET (R07111, EC 3.3.2.10). Catalysed by soluble epoxide hydrolase / lipid-phosphate phosphatase: Ephx2.
- Arachidonate <=> 8(S)-HPETE. Arachidonate + Oxygen <=> 8(S)-HPETE (R07053, EC 1.13.11.-). Catalysed by arachidonate 15-lipoxygenase (second type) / 8-lipoxygenase (S-type): Alox15b (124980374).
- Prostaglandin H2 <=> Prostaglandin I2 (R02267, EC 5.3.99.4). Catalysed by prostacyclin synthase: Ptgis (124975994).
- Prostaglandin D2 <=> Prostaglandin H2. Prostaglandin H2 <=> Prostaglandin D2 (R02266, EC 5.3.99.2). Catalysed by prostaglandin-H2 D-isomerase: Ptgds (124964994); prostaglandin-H2 D-isomerase / glutathione transferase: Hpgds.
- Thromboxane A2 <=> Prostaglandin H2. Prostaglandin H2 <=> Thromboxane A2 (R02268, EC 5.3.99.5). Catalysed by thromboxane-A synthase: Tbxas1 (124990543).
- Nicotinamide-beta-riboside <=> Nicotinamide. Nicotinamide-beta-riboside + Orthophosphate <=> Nicotinamide + alpha-D-Ribose 1-phosphate (R02294, EC 2.4.2.1). Catalysed by purine-nucleoside phosphorylase: Pnp.
- Nicotinamide-beta-riboside <=> Nicotinamide D-ribonucleotide. Nicotinamide D-ribonucleotide + H2O <=> Nicotinamide-beta-riboside + Orthophosphate (R02323, EC 3.1.3.5). Catalysed by 5'-nucleotidase: Nt5c1a, Nt5c1b, Nt5c, Nt5m, Nt5c2; 5'-nucleotidase: Nt5e.
- Nicotinamide D-ribonucleotide <=> NAD+. NAD+ + H2O <=> AMP + Nicotinamide D-ribonucleotide (R00103, EC 3.6.1.22, 3.6.1.9). Catalysed by ectonucleotide pyrophosphatase/phosphodiesterase family member 1/3: Enpp1, Enpp3; NAD+ diphosphatase: Nudt13, Nudt12.
- Nicotinamide D-ribonucleotide <=> NAD+. ATP + Nicotinamide D-ribonucleotide <=> Diphosphate + NAD+ (R00137, EC 2.7.7.1, 2.7.7.18). Catalysed by nicotinamide mononucleotide adenylyltransferase: Nmnat2, Nmnat1, Nmnat3.
- Nicotinamide D-ribonucleotide <=> Nicotinamide. Nicotinamide D-ribonucleotide + Diphosphate <=> Nicotinamide + 5-Phospho-alpha-D-ribose 1-diphosphate (R01271, EC 2.4.2.12). Catalysed by nicotinamide phosphoribosyltransferase: Nampt (124990516).
- Nicotinamide-beta-riboside <=> Nicotinamide D-ribonucleotide. ATP + Nicotinamide-beta-riboside <=> ADP + Nicotinamide D-ribonucleotide (R02324, EC 2.7.1.22). Catalysed by nicotinamide/nicotinate riboside kinase: Nmrk1, Nmrk2.
- Bilirubin <=> Bilirubin beta-diglucuronide. 2 UDP-glucuronate + Bilirubin <=> 2 UDP + Bilirubin beta-diglucuronide (R02389, EC 2.4.1.17). Catalysed by glucuronosyltransferase: 124979551, 124979722, 124979723, 124979724, 124980284, 124980343, 124981344, 124981346, 124981351, 124994473, 124994571, 124994574, 124994603, 124994803, 124994935.
- Bilirubin <=> Biliverdin. Bilirubin + NAD+ <=> Biliverdin + NADH + H+ (R02391, EC 1.3.1.24). Catalysed by biliverdin reductase: Blvra (124990712); biliverdin reductase / flavin reductase: Blvrb (124966872).
- Bilirubin <=> Biliverdin. Bilirubin + NADP+ <=> Biliverdin + NADPH + H+ (R02393, EC 1.3.1.24). Catalysed by biliverdin reductase: Blvra; biliverdin reductase / flavin reductase: Blvrb.
- Cysteamine <=> Hypotaurine. Cysteamine + Oxygen <=> Hypotaurine (R02467, EC 1.13.11.19). Catalysed by cysteamine dioxygenase: Ado (124985512).
- Deoxycytidine <=> Deoxyuridine. Deoxycytidine + H2O <=> Deoxyuridine + Ammonia (R02485, EC 3.5.4.5). Catalysed by cytidine deaminase: Cda; cytidine deaminase: Cdadc1.
- Deoxyuridine <=> dUMP. ATP + Deoxyuridine <=> ADP + dUMP (R02099, EC 2.7.1.21). Catalysed by thymidine kinase: Tk2, Tk1.
- Deoxyuridine <=> dUMP. dUMP + H2O <=> Deoxyuridine + Orthophosphate (R02102, EC 3.1.3.5, 3.1.3.89). Catalysed by 5'-nucleotidase: Nt5c1a, Nt5c1b, Nt5c, Nt5m, Nt5c2; 5'-deoxynucleotidase: Hddc2; 5'-nucleotidase: Nt5e.
- Deoxyuridine <=> Uracil. Deoxyuridine + Orthophosphate <=> Uracil + 2-Deoxy-D-ribose 1-phosphate (R02484, EC 2.4.2.3, 2.4.2.4, 2.4.2.1). Catalysed by uridine phosphorylase: Upp2, 124989571, Upp1; thymidine phosphorylase: Tymp; purine-nucleoside phosphorylase: Pnp.
- (R)-Lactaldehyde <=> Methylglyoxal. (R)-Lactaldehyde + NAD+ <=> Methylglyoxal + NADH + H+ (R02527, EC 1.1.1.79). Catalysed by glyoxylate/hydroxypyruvate reductase: Grhpr.
- (R)-S-Lactoylglutathione <=> Methylglyoxal. (R)-S-Lactoylglutathione <=> Glutathione + Methylglyoxal (R02530, EC 4.4.1.5). Catalysed by lactoylglutathione lyase: 124965860, Glo1 (124988636).
- Prostaglandin F2alpha <=> Prostaglandin E2. Prostaglandin F2alpha + NADP+ <=> Prostaglandin E2 + NADPH + H+ (R02581, EC 1.1.1.184, 1.1.1.189). Catalysed by carbonyl reductase 1: 124983414, 124992909; carbonyl reductase 3: 124992953.
- Prostaglandin E2 <=> Prostaglandin H2. Prostaglandin H2 <=> Prostaglandin E2 (R02265, EC 5.3.99.3). Catalysed by microsomal prostaglandin-E synthase 2: Ptges2 (124964947); microsomal prostaglandin-E synthase 1: Ptges (124964996); cytosolic prostaglandin-E synthase: Ptges3 (124983109).
- N-Trimethyl-2-aminoethylphosphonate <=> CMP-N-trimethyl-2-aminoethylphosphonate. CTP + N-Trimethyl-2-aminoethylphosphonate <=> Diphosphate + CMP-N-trimethyl-2-aminoethylphosphonate (R02590, EC 2.7.7.15). Catalysed by choline-phosphate cytidylyltransferase: Pcyt1b, Pcyt1a.
- CMP-N-trimethyl-2-aminoethylphosphonate <=> Diacylglyceryl-N-trimethyl-2-aminoethylphosphonate. CMP-N-trimethyl-2-aminoethylphosphonate + 1,2-Diacyl-sn-glycerol <=> CMP + Diacylglyceryl-N-trimethyl-2-aminoethylphosphonate (R04922, EC 2.7.8.2). Catalysed by diacylglycerol cholinephosphotransferase: Chpt1; choline/ethanolamine phosphotransferase: Cept1.
- beta-D-Fructose 2,6-bisphosphate <=> beta-D-Fructose 6-phosphate. beta-D-Fructose 2,6-bisphosphate + H2O <=> beta-D-Fructose 6-phosphate + Orthophosphate (R02731, EC 3.1.3.46). Catalysed by 6-phosphofructo-2-kinase / fructose-2,6-biphosphatase 3: Pfkfb3 (124961497); fructose-2,6-bisphosphatase: Tigar (124981858).
- beta-D-Fructose 6-phosphate <=> alpha-D-Glucose 6-phosphate. alpha-D-Glucose 6-phosphate <=> beta-D-Fructose 6-phosphate (R02740, EC 5.3.1.9). Catalysed by glucose-6-phosphate isomerase: Gpi, 124994428.
- 2-Deoxy-D-ribose 1-phosphate <=> 2-Deoxy-D-ribose 5-phosphate (R02749, EC 5.4.2.7). Catalysed by phosphoglucomutase / phosphopentomutase: Pgm2.
- 2-Deoxy-D-ribose 5-phosphate <=> D-Glyceraldehyde 3-phosphate. 2-Deoxy-D-ribose 5-phosphate <=> D-Glyceraldehyde 3-phosphate + Acetaldehyde (R01066, EC 4.1.2.4). Catalysed by deoxyribose-phosphate aldolase: Dera (124983299).
- 2-Deoxy-D-ribose 5-phosphate <=> Deoxyribose. 2-Deoxy-D-ribose 5-phosphate + ADP <=> Deoxyribose + ATP (R02750, EC 2.7.1.15). Catalysed by ribokinase: Rbks.
- 3-Oxoacyl-[acyl-carrier protein] <=> (3R)-3-Hydroxyacyl-[acyl-carrier protein]. (3R)-3-Hydroxyacyl-[acyl-carrier protein] + NADP+ <=> 3-Oxoacyl-[acyl-carrier protein] + NADPH + H+ (R02767, EC 1.1.1.-). Catalysed by carbonyl reductase 4 / 3-oxoacyl-[acyl-carrier protein] reductase beta subunit: 124972022, Cbr4.
- P1,P4-Bis(5'-xanthosyl) tetraphosphate <=> XTP. P1,P4-Bis(5'-xanthosyl) tetraphosphate + H2O <=> XTP + Xanthosine 5'-phosphate (R02805, EC 3.6.1.17). Catalysed by bis(5'-nucleosidyl)-tetraphosphatase: Nudt2.
- XTP <=> Xanthosine 5'-phosphate. XTP + H2O <=> Xanthosine 5'-phosphate + Diphosphate (R02720, EC 3.6.1.66). Catalysed by XTP/dITP diphosphohydrolase: Itpa.
- 21-Deoxycortisol <=> Cortisol. 21-Deoxycortisol + [Reduced NADPH---hemoprotein reductase] + Oxygen <=> Cortisol + [Oxidized NADPH---hemoprotein reductase] + H2O (R02838, EC 1.14.14.16). Catalysed by steroid 21-monooxygenase: 124988309.
- 5-Hydroxyindoleacetaldehyde <=> Serotonin. Serotonin + H2O + Oxygen <=> 5-Hydroxyindoleacetaldehyde + Ammonia + Hydrogen peroxide (R02908, EC 1.4.3.4). Catalysed by monoamine oxidase: Maob, Maoa.
- Pantetheine <=> Pantetheine 4'-phosphate. ATP + Pantetheine <=> ADP + Pantetheine 4'-phosphate (R02971, EC 2.7.1.33). Catalysed by type II pantothenate kinase: 124974220, Pank2, Pank1, 124985814, Pank3.
- Pantetheine <=> Pantothenate. Pantetheine + H2O <=> Pantothenate + Cysteamine (R02973, EC 3.5.1.92). Catalysed by pantetheine hydrolase: 124988630, Vnn2 (124989575), Vnn1 (124989745).
- Leukotriene B4 <=> Leukotriene A4. Leukotriene A4 + H2O <=> Leukotriene B4 (R03057, EC 3.3.2.6). Catalysed by leukotriene-A4 hydrolase: Lta4h (124983735).
- Leukotriene A4 <=> 5(S)-HPETE. 5(S)-HPETE <=> Leukotriene A4 + H2O (R03058, EC 1.13.11.34). Catalysed by arachidonate 5-lipoxygenase: 124975507, 124985161, 124985243, 124985624.
- 5(S)-HPETE <=> Arachidonate. Arachidonate + Oxygen <=> 5(S)-HPETE (R01595, EC 1.13.11.34). Catalysed by arachidonate 5-lipoxygenase: 124975507, 124985161, 124985243, 124985624.
- 5(S)-HPETE <=> 5(S)-HETE. 2 Glutathione + 5(S)-HPETE <=> Glutathione disulfide + 5(S)-HETE + H2O (R07034, EC 1.11.1.12). Catalysed by phospholipid-hydroperoxide glutathione peroxidase: Gpx4.
- Leukotriene C4 <=> Leukotriene A4. Leukotriene A4 + Glutathione <=> Leukotriene C4 (R03059, EC 4.4.1.20). Catalysed by leukotriene-C4 synthase: Ltc4s (124987187).
- 3-Mercaptolactate <=> Mercaptopyruvate. 3-Mercaptolactate + NAD+ <=> Mercaptopyruvate + NADH + H+ (R03104, EC 1.1.1.27). Catalysed by L-lactate dehydrogenase: Ldha, 124960020, 124982543, Ldhb, 124988405.
- N-Formyl-L-aspartate <=> L-Aspartate. N-Formyl-L-aspartate + H2O <=> Formate + L-Aspartate (R00526, EC 3.5.1.15). Catalysed by aspartoacylase: Aspa.
- 4-Trimethylammoniobutanal <=> 4-Trimethylammoniobutanoate. 4-Trimethylammoniobutanal + NAD+ + H2O <=> 4-Trimethylammoniobutanoate + NADH + H+ (R03283, EC 1.2.1.3, 1.2.1.47). Catalysed by aldehyde dehydrogenase (NAD+): Aldh1b1, Aldh3a2, Aldh2; aldehyde dehydrogenase family 9 member A1: Aldh9a1; aldehyde dehydrogenase family 7 member A1: Aldh7a1.
- 4-Trimethylammoniobutanoate <=> Carnitine. 4-Trimethylammoniobutanoate + 2-Oxoglutarate + Oxygen <=> Carnitine + Succinate + CO2 (R02397, EC 1.14.11.1). Catalysed by gamma-butyrobetaine dioxygenase: Bbox1 (124960541).
- D-myo-Inositol 1,3-bisphosphate <=> Inositol 1-phosphate. D-myo-Inositol 1,3-bisphosphate + H2O <=> Inositol 1-phosphate + Orthophosphate (R03330, EC 3.1.3.64). Catalysed by myotubularin: Mtm1.
- Protein lysine <=> Procollagen 5-hydroxy-L-lysine. Protein lysine + 2-Oxoglutarate + Oxygen <=> Procollagen 5-hydroxy-L-lysine + Succinate + CO2 (R03376, EC 1.14.11.4). Catalysed by procollagen-lysine,2-oxoglutarate 5-dioxygenase 1: Plod1 (124978171); procollagen-lysine,2-oxoglutarate 5-dioxygenase 2: Plod2 (124992804); lysyl hydroxylase/galactosyltransferase/glucosyltransferase: Plod3 (124970077).
- Procollagen 5-hydroxy-L-lysine <=> 5-(D-Galactosyloxy)-L-lysine-procollagen. UDP-alpha-D-galactose + Procollagen 5-hydroxy-L-lysine <=> UDP + 5-(D-Galactosyloxy)-L-lysine-procollagen (R03380, EC 2.4.1.50). Catalysed by collagen beta-1,O-galactosyltransferase: Colgalt2 (124962369), Colgalt1 (124969217); lysyl hydroxylase/galactosyltransferase/glucosyltransferase: Plod3.
- L-Hydroxylysine <=> 5-Phosphooxy-L-lysine. GTP + L-Hydroxylysine <=> GDP + 5-Phosphooxy-L-lysine (R03378, EC 2.7.1.81). Catalysed by hydroxylysine kinase: Hykk (124976988).
- 5-Phosphooxy-L-lysine <=> L-2-Aminoadipate 6-semialdehyde. 5-Phosphooxy-L-lysine + H2O <=> L-2-Aminoadipate 6-semialdehyde + Ammonia + Orthophosphate (R10270, EC 4.2.3.134). Catalysed by 5-phosphonooxy-L-lysine phospho-lyase: Phykpl (124986816).
- 1-(1-Alkenyl)-sn-glycero-3-phosphoethanolamine <=> sn-Glycero-3-phosphoethanolamine. 1-(1-Alkenyl)-sn-glycero-3-phosphoethanolamine + H2O <=> Aldehyde + sn-Glycero-3-phosphoethanolamine (R03415, EC 3.3.2.2). Catalysed by alkenylglycerophosphocholine hydrolase: Tmem86a (124959821), Tmem86b (124966927).
- N6,N6,N6-Trimethyl-L-lysine <=> (3S)-3-Hydroxy-N6,N6,N6-trimethyl-L-lysine. N6,N6,N6-Trimethyl-L-lysine + 2-Oxoglutarate + Oxygen <=> (3S)-3-Hydroxy-N6,N6,N6-trimethyl-L-lysine + Succinate + CO2 (R03451, EC 1.14.11.8). Catalysed by trimethyllysine dioxygenase: Tmlhe (124972603).
- 1D-myo-Inositol 3,4,5,6-tetrakisphosphate <=> 1D-myo-Inositol 1,3,4,5,6-pentakisphosphate. ATP + 1D-myo-Inositol 3,4,5,6-tetrakisphosphate <=> ADP + 1D-myo-Inositol 1,3,4,5,6-pentakisphosphate (R03479, EC 2.7.1.134). Catalysed by inositol-1,3,4-trisphosphate 5/6-kinase / inositol-tetrakisphosphate 1-kinase: Itpk1.
- Phylloquinone <=> Vitamin K1 epoxide. Phylloquinone + Oxidized dithiothreitol + H2O <=> Vitamin K1 epoxide + Dithiothreitol (R03511, EC 1.17.4.4). Catalysed by vitamin-K-epoxide reductase (warfarin-sensitive): Vkorc1l1 (124969992), Vkorc1 (124970058).
- Vitamin K1 epoxide <=> Phylloquinol. Gla protein + Vitamin K1 epoxide + H2O <=> Gla protein precursor + Phylloquinol + CO2 + Oxygen (R05144, EC 4.1.1.90). Catalysed by vitamin K-dependent gamma-carboxylase: Ggcx (124963392).
- 2-Hydroxyglutarate <=> 2-Oxoglutarate. 2-Hydroxyglutarate + FAD <=> 2-Oxoglutarate + FADH2 (R03534, EC 1.1.99.2). Catalysed by 2-hydroxyglutarate dehydrogenase: L2hgdh (124978155).
- Carbamate <=> Carbamoyl phosphate. ATP + Carbamate <=> ADP + Carbamoyl phosphate (R01395, EC 6.3.5.5). Catalysed by carbamoyl-phosphate synthase / aspartate carbamoyltransferase / dihydroorotase: Cad.
- L-Selenocysteine <=> L-Alanine + Hydrogen selenide. L-Selenocysteine + Reduced acceptor <=> Hydrogen selenide + L-Alanine + Acceptor (R03599, EC 4.4.1.16). Catalysed by selenocysteine lyase: Scly (124979964).
- Hydrogen selenide <=> Selenophosphoric acid. ATP + Hydrogen selenide + H2O <=> AMP + Selenophosphoric acid + Orthophosphate (R03595, EC 2.7.9.3). Catalysed by selenide, water dikinase: Sephs1 (124961798), Sephs2 (124970291), 124973866.
- Selenophosphoric acid <=> L-Selenocysteinyl-tRNA(Sec). O-Phosphoseryl-tRNA(Sec) + Selenophosphoric acid + H2O <=> L-Selenocysteinyl-tRNA(Sec) + 2 Orthophosphate (R08224, EC 2.9.1.2). Catalysed by O-phospho-L-seryl-tRNASec:L-selenocysteinyl-tRNA synthase: Sepsecs (124995121).
- (9Z,11E)-(13S)-13-Hydroperoxyoctadeca-9,11-dienoic acid <=> Linoleate. Linoleate + Oxygen <=> (9Z,11E)-(13S)-13-Hydroperoxyoctadeca-9,11-dienoic acid (R03626, EC 1.13.11.33). Catalysed by arachidonate 15-lipoxygenase: 124980592.
- Linoleate <=> Phosphatidylcholine. Phosphatidylcholine + H2O <=> 1-Acyl-sn-glycero-3-phosphocholine + Linoleate (R07064, EC 3.1.1.4). Catalysed by secretory phospholipase A2: Pla2g2e, 124969812, Pla2g2f, Pla2g2c, Pla2g2d, Pla2g12b, Pla2g1b, Pla2g3, Pla2g2a, Pla2g5, Pla2g12a; phospholipase B1, membrane-associated: Plb1; cytosolic phospholipase A2: Pla2g4a, Pla2g4c, Pla2g4b, Pla2g4f, Pla2g4d, Pla2g4e; calcium-independent phospholipase A2: Pla2g6; HRAS-like suppressor 3: 124958977, Plaat2.
- Glutaminyl-tRNA <=> L-Glutamine. ATP + L-Glutamine + tRNA(Gln) <=> AMP + Diphosphate + Glutaminyl-tRNA (R03652, EC 6.1.1.18). Catalysed by glutaminyl-tRNA synthetase: Qars1 (124992837).
- L-Dopachrome <=> 5,6-Dihydroxyindole-2-carboxylate (R03673, EC 5.3.3.12). Catalysed by dopachrome tautomerase: Dct (124985370).
- 5,6-Dihydroxyindole-2-carboxylate <=> 5,6-Indolequinone-2-carboxylic acid. 2 5,6-Dihydroxyindole-2-carboxylate + Oxygen <=> 2 5,6-Indolequinone-2-carboxylic acid + 2 H2O (R08965, EC 1.14.18.-). Catalysed by tyrosinase-related protein 1: Tyrp1 (124964696).
- 5,6-Dihydroxyindole <=> Indole-5,6-quinone. 2 5,6-Dihydroxyindole + Oxygen <=> 2 Indole-5,6-quinone + 2 H2O (R04884, EC 1.14.18.1). Catalysed by tyrosinase: Tyr.
